One subsystem of miBC2022_Adlercreutzia_aquisgranensis_DSM108611-draft (thh32/MiMiC2), a genome-scale metabolic model of an organism or community that the file does not name: 4 reactions and 3 genes.

1. N6-(1,2-dicarboxyethyl)AMP AMP-lyase (fumarate-forming), EC 4.3.2.2
   Adenylosuccinate <-> AMP + Fumarate  (cytosol)
   Genes: NODE_18_length_20342_cov_389.360276_9269_10606
   KEGG R01083; MetaNetX MNXR95493

2. 1-(5'-Phosphoribosyl)-5-amino-4-(N-succinocarboxamide)-imidazole AMP-lyase, EC 4.3.2.2
   SAICAR <-> H+ + Fumarate + AICAR  (cytosol)
   Genes: NODE_18_length_20342_cov_389.360276_9269_10606
   MetaNetX MNXR95494

3. NCAIR synthetase and NCAIR mutase
   ATP + H2CO3 + AIR -> H+ + ADP + Phosphate + 5'-Phosphoribosyl-4-carboxy-5-aminoimidazole  (cytosol)
   Genes: NODE_9_length_137209_cov_376.692982_115289_116080

4. 1-(5-Phosphoribosyl)-5-amino-4-carboxyimidazole:L-aspartate ligase (ADP-forming), EC 6.3.2.6
   ATP + L-Aspartate + 5'-Phosphoribosyl-4-carboxy-5-aminoimidazole -> H+ + ADP + Phosphate + SAICAR  (cytosol)
   Genes: NODE_2_length_231501_cov_405.541759_191112_191963
   MetaNetX MNXR103158

Subsystem: IMPSYN-HIGH-HCO3